One subsystem of m_model (jdtibochab/coralme-models), a genome-scale metabolic model of an organism or community that the file does not name: 5 reactions and 1 gene.

reaction | equation | compartment | EC | gene rule | PMID
3R  3 Hydroxyacyl CoANADP oxidoreductase | Nicotinamide adenine dinucleotide phosphate - reduced + 3-Oxodecanoyl-CoA + H+ <=> Nicotinamide adenine dinucleotide phosphate + (R)-Hydroxydecanoyl-CoA | cytosol | 1.1.1.36 | B488_RS04910 | -
R  Hydroxyacyl CoANADP oxidoreductase | 3-Oxododecanoyl-CoA + Nicotinamide adenine dinucleotide phosphate - reduced + H+ <=> (R)-3-Hydroxydodecanoyl-CoA + Nicotinamide adenine dinucleotide phosphate | cytosol | - | B488_RS04910 | -
3R  3 Hydroxyacyl CoANADP oxidoreductase | 3-Oxotetradecanoyl-CoA + Nicotinamide adenine dinucleotide phosphate - reduced + H+ <=> (R)-3-hydroxytetradecanoyl-coa + Nicotinamide adenine dinucleotide phosphate | cytosol | 1.1.1.36 | B488_RS04910 | -
3R  3 Hydroxyacyl CoANADP oxidoreductase | Nicotinamide adenine dinucleotide phosphate - reduced + H+ + 3-Oxohexanoyl-CoA <=> (R)-Hydroxyhexanoyl-CoA + Nicotinamide adenine dinucleotide phosphate | cytosol | 1.1.1.36 | B488_RS04910 | -
3R  3 Hydroxyacyl CoANADP oxidoreductase | Nicotinamide adenine dinucleotide phosphate - reduced + 3-Oxooctanoyl-CoA + H+ <=> Nicotinamide adenine dinucleotide phosphate + (R)-Hydroxyoctanoyl-CoA | cytosol | 1.1.1.36 | B488_RS04910 | -

Subsystem: PHAs Metabolism